One carbon pool by folate in an organism or community that the file does not name
Subsystem of Bifidobacterium_12 (cgj-tang/MAMBO_MCMC_run), a genome-scale metabolic model of an organism or community that the file does not name. It holds 8 reactions and 5 genes.
The model file names no subsystems; reactions are grouped by the subsystem or pathway that their identifiers have in BiGG, VMH, KEGG or MetaCyc, so a group may be only a fragment of its pathway.

1. 5-methyltetrahydrofolate:NADP+ oxidoreductase (rxn00910_c0), EC 1.5.1.20
   NADP + 5-Methyltetrahydrofolate ⇌ NADPH + H+ + 5-10-Methylenetetrahydrofolate  (cytosol_0)
   Genes: kb|g.1371.peg.54

2. 5-methyltetrahydrofolate:NAD+ oxidoreductase (rxn04954_c0), EC 1.5.1.20
   NAD + 5-Methyltetrahydrofolate ⇌ NADH + H+ + 5-10-Methylenetetrahydrofolate  (cytosol_0)
   Genes: kb|g.1371.peg.54

3. 5,10-methylenetetrahydrofolate:NADP+ oxidoreductase (rxn00907_c0), EC 1.5.1.5
   NADP + 5-10-Methylenetetrahydrofolate ⇌ NADPH + 5-10-Methenyltetrahydrofolate  (cytosol_0)
   Genes: (kb|g.1371.peg.749) and (kb|g.1371.peg.749)

4. 5,10-Methenyltetrahydrofolate 5-hydrolase(decyclizing) (rxn01211_c0), EC 3.5.4.9
   H2O + 5-10-Methenyltetrahydrofolate ⇌ H+ + 10-Formyltetrahydrofolate  (cytosol_0)
   Genes: ((kb|g.1371.peg.749) and (kb|g.1371.peg.749)) or (kb|g.1371.peg.1707)

5. Formate:tetrahydrofolate ligase (ADP-forming) (rxn00690_c0), EC 6.3.4.3
   ATP + Formate + Tetrahydrofolate ⇌ ADP + Phosphate + 10-Formyltetrahydrofolate  (cytosol_0)
   Genes: kb|g.1371.peg.1707

6. 5-Formyltetrahydrofolate cyclo-ligase (ADP-forming) (rxn01653_c0), EC 6.3.3.2
   ATP + 5-Formyltetrahydrofolate → ADP + Phosphate + 5-10-Methenyltetrahydrofolate  (cytosol_0)
   Genes: kb|g.1371.peg.1027

7. 5,6,7,8-Tetrahydrofolate:NADP+ oxidoreductase (rxn00686_c0), EC 1.5.1.3
   NADP + Tetrahydrofolate ⇌ NADPH + H+ + Dihydrofolate  (cytosol_0)
   Genes: kb|g.1371.peg.1945

8. Dihydrofolate:NADP+ oxidoreductase (rxn01602_c0), EC 1.5.1.3
   NADP + Dihydrofolate ⇌ NADPH + H+ + Folate  (cytosol_0)
   Genes: kb|g.1371.peg.1945